One subsystem of SRR22360822_bin.23 (ParkinsonLab/Chicken_microbiome), a genome-scale metabolic model of an organism or community that the file does not name: 10 reactions and 2 genes.

reaction | equation | compartment | EC | gene rule | PMID
L-Tryptophan:2-oxoglutarate aminotransferase | 2-Oxoglutarate + L-Tryptophan <=> L-Glutamate + Indolepyruvate | cytosol | 2.6.1.1, 2.6.1.57, 2.6.1.27 | k141_61894_5162_6283 | -
L-Phenylalanine:2-oxoglutarate aminotransferase | 2-Oxoglutarate + L-Phenylalanine <=> L-Glutamate + Phenylpyruvate | cytosol | 2.6.1.1, 2.6.1.57, 2.6.1.27 | k141_61894_5162_6283 | -
5-Hydroxy-L-tryptophan:2-oxoglutarate aminotransferase | 2-Oxoglutarate + 5-Hydroxy-L-tryptophan <=> L-Glutamate + 5-Hydroxyindolepyruvate | cytosol | 2.6.1.1, 2.6.1.57, 2.6.1.27 | k141_61894_5162_6283 | -
Phenyllactate:NAD+ oxidoreductase | NAD + PLCT <=> H+ + Phenylpyruvate + NADH | cytosol | 1.1.1.110, 1.1.1.222 | k141_51524_17061_18038 | -
Phenyllactate:NADP+ oxidoreductase | NADP + PLCT <=> H+ + NADPH + Phenylpyruvate | cytosol | 1.1.1.110, 1.1.1.222 | k141_51524_17061_18038 | -
Indolelactate:NAD+ oxidoreductase | NAD + Indolelactate <=> H+ + Indolepyruvate + NADH | cytosol | 1.1.1.110, 1.1.1.222 | k141_51524_17061_18038 | -
4-hydroxyphenyllactate:NAD+ oxidoreductase | NAD + HPL <=> H+ + NADH + p-hydroxyphenylpyruvate | cytosol | 1.1.1.110, 1.1.1.222 | k141_51524_17061_18038 | -
(R)-3-(4-hydroxyphenyl)lactate:NAD+ 2-oxidoreductase | NAD + (R)-3-(4-Hydroxyphenyl)lactate <=> H+ + NADH + p-hydroxyphenylpyruvate | cytosol | 1.1.1.110, 1.1.1.222 | k141_51524_17061_18038 | -
4-Hydroxyphenyllactate:NADP+ oxidoreductase | NADP + HPL <=> H+ + NADPH + p-hydroxyphenylpyruvate | cytosol | 1.1.1.110, 1.1.1.222 | k141_51524_17061_18038 | -
(R)-3-(4-hydroxyphenyl)lactate:NADP+ 2-oxidoreductase | NADP + (R)-3-(4-Hydroxyphenyl)lactate <=> H+ + NADPH + p-hydroxyphenylpyruvate | cytosol | 1.1.1.110, 1.1.1.222 | k141_51524_17061_18038 | -

Genes: k141_61894_5162_6283, k141_51524_17061_18038

Subsystem: L-phenylalanine degradation VI (Stickland reaction)